Cardiolipin Biosynthesis CL(i-12:0/18:2(9Z,11Z)/19:0/24:0) (SMP0702337)

Organism: Rattus norvegicus
Category: Metabolite Pathway / Metabolic
Propagated by homology from SMP0242087

Summary:
Cardiolipin (CL) is an important component of the inner mitochondrial membrane where it constitutes about 20% of the total lipid composition. It is essential for the optimal function of numerous enzymes that are involved in mitochondrial energy metabolism (Wikipedia). Cardiolipin biosynthesis occurs mainly in the mitochondria, but there also exists an alternative synthesis route for CDP-diacylglycerol that takes place in the endoplasmic reticulum. This second route may supplement this pathway. All membrane-localized enzymes are coloured dark green in the image. First, dihydroxyacetone phosphate (or glycerone phosphate) from glycolysis is used by the cytosolic enzyme glycerol-3-phosphate dehydrogenase [NAD(+)] to synthesize sn-glycerol 3-phosphate. Second, the mitochondrial outer membrane enzyme glycerol-3-phosphate acyltransferase esterifies an acyl-group to the sn-1 position of sn-glycerol 3-phosphate to form 1-acyl-sn-glycerol 3-phosphate (lysophosphatidic acid or LPA). Third, the enzyme 1-acyl-sn-glycerol-3-phosphate acyltransferase converts LPA into phosphatidic acid (PA or 1,2-diacyl-sn-glycerol 3-phosphate) by esterifying an acyl-group to the sn-2 position of the glycerol backbone. PA is then transferred to the inner mitochondrial membrane to continue cardiolipin synthesis. Fourth, magnesium-dependent phosphatidate cytidylyltransferase catalyzes the conversion of PA into CDP-diacylglycerol. Fifth, CDP-diacylglycerol--glycerol-3-phosphate 3-phosphatidyltransferase synthesizes phosphatidylglycerophosphate (PGP). Sixth, phosphatidylglycerophosphatase and protein-tyrosine phosphatase dephosphorylates PGP to form phosphatidylglycerol (PG). Last, cardiolipin synthase catalyzes the synthesis of cardiolipin by transferring a phosphatidyl group from a second CDP-diacylglycerol to PG. It requires a divalent metal cation cofactor.

References:
PMID 15057822, PMID 22673903, PMID 15489334, PMID 15632090